One subsystem of Path2Models BMID000000142590, a genome-scale metabolic model of Corynebacterium pseudotuberculosis 31: 19 reactions and 9 genes.
The model assigns no subsystems; reactions are grouped by the KEGG pathway of their KEGG reaction, so a group may be only a fragment of its pathway. Arrows are two-way because the pipeline did not curate directions.

reaction | equation | compartment | EC | gene rule | PMID
dihydrofolate:NAD+ oxidoreductase | H(+) + NADH(2-) + folate ⇌ dihydrofolate(2-) + NAD(+) | intracellular | 1.5.1.3 | Cp31_0638 | -
5,6,7,8-tetrahydrofolate:NAD+ oxidoreductase | H(+) + NADH(2-) + dihydrofolate(2-) ⇌ (6S)-5,6,7,8-tetrahydrofolate + NAD(+) | intracellular | 1.5.1.3 | Cp31_0638 | -
5,6,7,8-tetrahydrofolate:NAD+ oxidoreductase | 2 H(+) + 2 NADH(2-) + folate ⇌ (6S)-5,6,7,8-tetrahydrofolate + 2 NAD(+) | intracellular | 1.5.1.3 | Cp31_0638 | -
5,6,7,8-tetrahydrofolate:NADP+ oxidoreductase | H(+) + dihydrofolate(2-) + NADPH ⇌ NADP(+) + (6S)-5,6,7,8-tetrahydrofolate | intracellular | 1.5.1.3 | Cp31_0638 | -
dihydrofolate:NADP+ oxidoreductase | H(+) + NADPH + folate ⇌ dihydrofolate(2-) + NADP(+) | intracellular | 1.5.1.3 | Cp31_0638 | -
7,8-dihydropteroate:L-glutamate ligase (ADP-forming) | H(+) + dihydrofolate(2-) + ADP + phosphate ⇌ ATP + L-glutamate + 7,8-dihydropteroate | intracellular | 6.3.2.12, 6.3.2.17 | Cp31_1588 | -
2-amino-4-hydroxy-6-hydroxymethyl-7,8-dihydropteridine-diphosphate:4-aminobenzoate 2-amino-4-hydroxydihydropteridine-6-methenyltransferase | 2-Amino-4-hydroxy-6-hydroxymethyl-7,8-dihydropteridine diphosphate + 4-aminobenzoate ⇌ diphosphate(3-) + 7,8-dihydropteroate | intracellular | 2.5.1.15 | Cp31_0789 or Cp31_1784 | -
2-amino-4-hydroxy-6-hydroxymethyl-7,8-dihydropteridine:4-aminobenzoate 2-amino-4-hydroxydihydropteridine-6-methenyltransferase | H2O + 7,8-dihydropteroate ⇌ 4-aminobenzoate + 2-amino-6-(hydroxymethyl)-7,8-dihydropteridin-4-ol | intracellular | 2.5.1.15 | Cp31_0789 or Cp31_1784 | -
ATP:2-amino-4-hydroxy-6-hydroxymethyl-7,8-dihydropteridine 6'-pyrophosphotransferase | H(+) + 2-Amino-4-hydroxy-6-hydroxymethyl-7,8-dihydropteridine diphosphate + AMP ⇌ ATP + 2-amino-6-(hydroxymethyl)-7,8-dihydropteridin-4-ol | intracellular | 2.7.6.3 | Cp31_1782 | -
2-amino-4-hydroxy-6-(D-erythro-1,2,3-trihydroxypropyl)-7,8-dihydropteridine glycolaldehyde-lyase | 7,8-dihydroneopterin ⇌ glycolaldehyde + 2-amino-6-(hydroxymethyl)-7,8-dihydropteridin-4-ol | intracellular | 4.1.2.25 | Cp31_1783 | -
4-amino-4-deoxychorismate pyruvate-lyase | H(+) + pyruvate + 4-aminobenzoate ⇌ 4-amino-4-deoxychorismate(1-) | intracellular | 4.1.3.38 | Cp31_1710 | -
chorismate:L-glutamine aminotransferase | chorismate(2-) + L-glutamine zwitterion ⇌ 4-amino-4-deoxychorismate(1-) + L-glutamate | intracellular | 2.6.1.85 | Cp31_1594 | -
Tetrahydrofolyl-[Glu](n):L-glutamate gamma-ligase (ADP-forming) | Tetrahydrofolyl-[Glu](n) + ATP + L-glutamate ⇌ Tetrahydrofolyl-[Glu](n) + ADP + phosphate | intracellular | 6.3.2.17 | Cp31_1588 | -
Tetrahydrofolate:L-glutamate gamma-ligase (ADP-forming) | ATP + (6S)-5,6,7,8-tetrahydrofolate + L-glutamate ⇌ a tetrahydrofolate-glutamate + ADP + phosphate | intracellular | 6.3.2.17 | Cp31_1588 | -
5,6,7,8-tetrahydrofolate:NADP+ oxidoreductase | 2 H(+) + 2 NADPH + folate ⇌ 2 NADP(+) + (6S)-5,6,7,8-tetrahydrofolate | intracellular | 1.5.1.3 | Cp31_0638 | -
2-Amino-4-hydroxy-6-(erythro-1,2,3-trihydroxypropyl) dihydropteridine triphosphate hydrolase | H(+) + H2O + 7,8-dihydroneopterin 3'-triphosphate(4-) ⇌ 2,5-Diamino-6-(5'-triphosphoryl-3',4'-trihydroxy-2'-oxopentyl)- amino-4-oxopyrimidine | intracellular | 3.5.4.16 | Cp31_1785 | -
2,5-Diaminopyrimidine nucleoside triphosphate mutase | H(+) + triaminopyrimidine triphosphate ⇌ 2,5-Diamino-6-(5'-triphosphoryl-3',4'-trihydroxy-2'-oxopentyl)- amino-4-oxopyrimidine | intracellular | 3.5.4.16 | Cp31_1785 | -
GTP 8,9-hydrolase | H(+) + H2O + GTP ⇌ Formamidopyrimidine nucleoside triphosphate | intracellular | 3.5.4.16 | Cp31_1785 | -
formamidopyrimidine nucleoside triphosphate amidohydrolase | H2O + Formamidopyrimidine nucleoside triphosphate ⇌ 2 H(+) + formate + triaminopyrimidine triphosphate | intracellular | 3.5.4.16 | Cp31_1785 | -

Genes: Cp31_0638, Cp31_1594, Cp31_1710, Cp31_1588, Cp31_0789, Cp31_1784, Cp31_1782, Cp31_1783, Cp31_1785

Subsystem: Folate biosynthesis